# Degradation of aromatic compounds - Alpha proteobacterium HIMB5
KEGG pathway apm01220
Organism: Alpha proteobacterium HIMB5 (Prokaryotes > Bacteria > Alphaproteobacteria > unclassified Pelagibacteraceae)
Genes are placed on KEGG's reference pathway by orthology. The organism may not use every step.
Only part of this genome's gene assignments is listed here.
Class: Pathway map

[Reactions]
* 2-Hydroxy-2,4-pentadienoate => 4-Hydroxy-2-oxopentanoate. 2-Hydroxy-2,4-pentadienoate + H2O <=> 4-Hydroxy-2-oxopentanoate (R02601, EC 4.2.1.80). Catalysed by 2-keto-4-pentenoate hydratase: HIMB5_00005140.
